Reactions with no subsystem in Paenibacillus ihumii AT5
Subsystem of EMBL GEMs Paenibacillus ihumii AT5, a genome-scale metabolic model of Paenibacillus ihumii AT5. It holds 15 reactions and 12 genes.

1. Cysteine transaminase irreversible (CYSTAi), EC 2.6.1.3
   L-Glutamate + Mercaptopyruvate → 2-Oxoglutarate + L-Cysteine  (cytosol)

2. Cysteine lyase (nadph) (CYSLY3)
   L-Cysteine + H+ + NADPH → L-Alanine + Hydrogen sulfide + NADP+  (cytosol)
   Genes: WP_055106431.1

3. Biomass reaction (Growth)
   0.000215957 10-Formyltetrahydrofolate + 0.497466 L-Alanine + 0.000215957 S-Adenosyl-L-methionine + 0.286451 L-Arginine + 0.233442 L-Asparagine + 0.233442 L-Aspartate + 52.4155 ATP + 0.00504062 Calcium + 0.00504062 Chloride + 0.000557809 CoA + 9.68419e-05 Co2+ + 0.129292 CTP + 0.000686609 Cu2+ + 0.0886878 L-Cysteine + 0.0253397 DATP + 0.0261638 DCTP + 0.0261638 DGTP + 0.0253397 DTTP + 0.000215957 FAD + 0.00650293 Fe2+ + 0.00756142 Fe3+ + 0.254849 L-Glutamine + 0.254849 L-Glutamate + 0.59329 Glycine + 0.208303 GTP + 47.0666 H2O + 0.0917461 L-Histidine + 0.281354 L-Isoleucine + 0.189029 Potassium + 0.436303 L-Leucine + 0.332324 L-Lysine + 0.148832 L-Methionine + 0.00840103 Magnesium + 0.000215957 5,10-Methylenetetrahydrofolate + 0.000669178 Mn2+ + 9.68419e-05 Menaquinol 8 + 0.00177318 NAD+ + 0.000432883 NADP+ + 0.179414 L-Phenylalanine + 0.214074 L-Proline + 0.000215957 Pyridoxal 5'-phosphate + 0.000215957 Riboflavin + 0.208977 L-Serine + 0.004201 Sulfate + 0.000215957 5,6,7,8-Tetrahydrofolate + 0.000215957 Thiamine diphosphate + 0.245675 L-Threonine + 0.0550478 L-Tryptophan + 0.133541 L-Tyrosine + 0.0968419 Undecaprenyl-diphospho-N-acetylmuramoyl-(N-acetylglucosamine)-L-ala-D-glu-meso-2,6-diaminopimeloyl-D-ala-D-ala + 0.139553 UTP + 0.409798 L-Valine + 0.000330231 Zinc → 52.2462 ADP + 52.2462 H+ + 52.242 Phosphate + 0.749462 Diphosphate  (cytosol)

4. O succinylhomoserine lyase  L cysteine (SHSL1_1)
   L-Cysteine + O-Succinyl-L-homoserine → H+ + Succinate + L Cystathionine  (cytosol)
   Genes: WP_055109007.1

5. Cystathionine g lyase (CYSTGL_1)
   H2O + L Cystathionine → 2-Oxobutanoate + L-Cysteine + Ammonium  (cytosol)
   Genes: WP_055109006.1

6. Cystathionine b lyase (CYSTL_1)
   H2O + L Cystathionine → L-Homocysteine + Ammonium + Pyruvate  (cytosol)
   Genes: WP_055109006.1

7. 3 hydroxyacyl CoA dehydratase  3 hydroxydodecanoyl CoA (ECOAH5_2)
   (S)-3-Hydroxydodecanoyl-CoA ⇌ H2O + Trans Dodec 2 enoyl CoA  (cytosol)

8. Glutathione peroxidase (GTHPe_1)
   Oxidized glutathione + 2 H2O ⇌ 2 Reduced glutathione + Hydrogen peroxide  (extracellular space)
   Genes: WP_055105583.1

9. 3 hydroxyacyl CoA dehydrogenase  acetoacetyl CoA (HACD1_2)
   Acetoacetyl-CoA + H+ + NADH ⇌ NAD+ + S 3 Hydroxybutyryl CoA  (cytosol)
   Genes: WP_055107807.1 or WP_055108287.1

10. 3 hydroxyacyl CoA dehydratase  3 hydroxybutanoyl CoA (ECOAH1_2)
   S 3 Hydroxybutyryl CoA ⇌ Crotonoyl-CoA + H2O  (cytosol)

11. IMP cyclohydrolase (ICH), EC 3.5.4.10
   5-Formamido-1-(5-phospho-D-ribosyl)imidazole-4-carboxamide → H2O + IMP  (cytosol)
   Genes: WP_055109695.1

12. Acetohydroxy acid isomeroreductase (KARA1i), EC 1.1.1.86
   (S)-2-Acetolactate + H+ + NADPH → (R)-2,3-Dihydroxy-3-methylbutanoate + NADP+  (cytosol)
   Genes: WP_055109035.1

13. Nicotinate phosphoribosyltransferase (NCTPPRT)
   Nicotinate D-ribonucleotide + Diphosphate ⇌ H+ + Nicotinate + 5-Phospho-alpha-D-ribose 1-diphosphate  (cytosol)
   Genes: WP_055105902.1

14. Phosphoglycerate kinase (PGK_1)
   3-Phospho-D-glyceroyl phosphate + ADP ⇌ 3-Phospho-D-glycerate + ATP  (cytosol)
   Genes: WP_055105505.1

15. Phosphoglycerate mutase (PGM_1), EC 5.4.2.12
   3-Phospho-D-glycerate ⇌ D-Glycerate 2-phosphate  (cytosol)
   Genes: WP_055105507.1 or WP_055107783.1

Genes: WP_055106431.1, WP_055109006.1, WP_055105583.1, WP_055107807.1, WP_055108287.1, WP_055109695.1, WP_055109035.1, WP_055105902.1, WP_055105505.1, WP_055105507.1, WP_055107783.1, WP_055109007.1